One subsystem of AGORA2 Staphylococcus aureus subsp aureus 21266, a genome-scale metabolic model of Staphylococcus aureus subsp aureus 21266, version 2.01: 7 reactions and 5 genes.

reaction | equation | compartment | EC | gene rule | PMID
geranylgeranyltranstransferase | 2-trans,6-trans,10-trans-geranylgeranyl diphosphate(3-) + Isopentenyl diphosphate => all-trans-Pentaprenyl diphosphate + Diphosphate | cytosol | 2.5.1.81 | SA21266_RS09385 or SA21266_RS09375 | -
trans-pentaprenyltranstransferase | Isopentenyl diphosphate + all-trans-Pentaprenyl diphosphate => all-trans-Hexaprenyl diphosphate + Diphosphate | cytosol | 2.5.1.90 | SA21266_RS09385 or SA21266_RS09375 | -
trans-hexaprenyltranstransferase | all-trans-Hexaprenyl diphosphate + Isopentenyl diphosphate => all-trans-Heptaprenyl diphosphate + Diphosphate | cytosol | 2.5.1.30 | SA21266_RS09385 and SA21266_RS09375 | -
all-trans-Heptaprenyltransferase | all-trans-Heptaprenyl diphosphate + Isopentenyl diphosphate => all-trans-Octaprenyl diphosphate + Diphosphate | cytosol | 2.5.1.90 | - | -
2-C-methyl-D-erythritol 4-phosphate cytidylyltransferase | 2-C-methyl-D-erythritol 4-phosphate + CTP + H+ => 4-(cytidine 5-diphospho)-2-C-methyl-D-erythritol + Diphosphate | cytosol | 2.7.7.60 | SA21266_RS16600 or SA21266_RS16580 | -
4-(cytidine 5-diphospho)-2-C-methyl-D-erythritol kinase | 4-(cytidine 5-diphospho)-2-C-methyl-D-erythritol + ATP => 2-phospho-4-(cytidine 5-diphospho)-2-C-methyl-D-erythritol + ADP + H+ | cytosol | 2.7.1.148 | SA21266_RS05850 | -
prenyl transferase | Farnesyl diphosphate + 4 Isopentenyl diphosphate => all-trans-Heptaprenyl diphosphate + 4 Diphosphate | cytosol | 2.5.1.30 | - | -

Subsystem: Terpenoid backbone biosynthesis